One subsystem of iNovo_base_2022 (GLBRC/iNovo), a genome-scale metabolic model of an organism or community that the file does not name: 7 reactions and 9 genes.
The model file names no subsystems; reactions are grouped by the subsystem or pathway that their identifiers have in BiGG, VMH, KEGG or MetaCyc, so a group may be only a fragment of its pathway.

- UTP + alpha-D-Glucose 1-phosphate -> Diphosphate + UDP-glucose in the cytosol. UTP:alpha-D-glucose-1-phosphate uridylyltransferase, encoded by SARO_RS02255. KEGG R00289.
- UDP-glucose + H2O + 2 NAD+ <-> UDP-glucuronate + 2 NADH + 2 H+ in the cytosol. UDP-glucose:NAD+ 6-oxidoreductase, encoded by SARO_RS16520. KEGG R00286.
- D-Xylose <-> D-Xylulose in the cytosol. D-xylose aldose-ketose-isomerase, encoded by SARO_RS03785. KEGG R01432.
- ATP + D-Xylulose <-> ADP + D-Xylulose 5-phosphate in the cytosol. ATP:D-xylulose 5-phosphotransferase, encoded by SARO_RS03780. KEGG R01639.
- D-Glucuronate <-> D-Fructuronate in the cytosol. D-glucuronate aldose-ketose-isomerase, encoded by SARO_RS18490 or SARO_RS19260. KEGG R01482.
- D-Mannonate + NAD+ <-> D-Fructuronate + NADH + H+ in the cytosol. D-Mannonate:NAD+ 5-oxidoreductase, encoded by SARO_RS18495 or SARO_RS19265. KEGG R02454.
- D-Mannonate <-> 2-Dehydro-3-deoxy-D-gluconate + H2O in the cytosol. D-mannonate hydro-lyase, encoded by SARO_RS19250. KEGG R05606.

Genes: SARO_RS16520, SARO_RS02255, SARO_RS03785, SARO_RS18490, SARO_RS19260, SARO_RS03780, SARO_RS18495, SARO_RS19265, SARO_RS19250

Subsystem: Pentose and glucuronate interconversions